# Cardiolipin Biosynthesis CL(i-14:0/18:2(9Z,11Z)/21:0/22:0) (SMP0324164, PW329852)

Organism: Mus musculus
Category: Metabolite Pathway / Metabolic
Propagated by homology from PW244030

## Reactions among these elements
1. Dihydroxyacetone phosphate + NADH => Glycerol 3-phosphate + NAD; catalyst: Glycerol-3-phosphate dehydrogenase [NAD(+)], cytoplasmic (Gpd1)
2. Isotetradecanoyl-CoA + Glycerol 3-phosphate => Coenzyme A + LysoPA(i-14:0/0:0); catalyst: Glycerol-3-phosphate acyltransferase

## Proteins
Glycerol-3-phosphate dehydrogenase [NAD(+)], cytoplasmic (Gpd1, P13707); Glycerol-3-phosphate dehydrogenase [NAD(+)], cytoplasmic (Gpd1, Q5DTS5); 1-Acyl-sn-glycerol-3-phosphate acyltransferase epsilon (Agpat5, Q9D1E8); 1-acyl-sn-glycerol-3-phosphate acyltransferase epsilon (Agpat5, Q8CGN6); Phosphatidate cytidylyltransferase 2 (Cds2, Q99L43); Phosphatidate cytidylyltransferase 2 (Cds2, Q6NSU1); CDP-diacylglycerol--glycerol-3-phosphate 3-phosphatidyltransferase, mitochondrial (Pgs1, Q8BHF7); CDP-diacylglycerol--glycerol-3-phosphate 3-phosphatidyltransferase, mitochondrial (Pgs1, Q8R4R7); Phosphatidylglycerophosphatase and protein-tyrosine phosphatase 1 (Ptpmt1, Q66GT5); Phosphatidylglycerophosphatase and protein-tyrosine phosphatase 1 (Ptpmt1, Q9D622); Glycerol-3-phosphate acyltransferase; Cardiolipin synthase

## Genes in the diagram
Gpam, Crls1

## Metabolites
(9Z,11Z)-Octadecadienoyl-CoA; CDP-DG(i-14:0/18:2(9Z,11Z)); Coenzyme A; Cytidine monophosphate; Cytidine triphosphate; Dihydroxyacetone phosphate; Glycerol 3-phosphate; Hydrogen Ion; Isotetradecanoyl-CoA; LysoPA(i-14:0/0:0); NAD; NADH; PG(16:0/16:0); Phosphate; Pyrophosphate; Water

## Summary
Cardiolipin (CL) is an important component of the inner mitochondrial membrane where it constitutes about 20% of the total lipid composition. It is essential for the optimal function of numerous enzymes that are involved in mitochondrial energy metabolism (Wikipedia). Cardiolipin biosynthesis occurs mainly in the mitochondria, but there also exists an alternative synthesis route for CDP-diacylglycerol that takes place in the endoplasmic reticulum. This second route may supplement this pathway. All membrane-localized enzymes are coloured dark green in the image. First, dihydroxyacetone phosphate (or glycerone phosphate) from glycolysis is used by the cytosolic enzyme glycerol-3-phosphate dehydrogenase [NAD(+)] to synthesize sn-glycerol 3-phosphate. Second, the mitochondrial outer membrane enzyme glycerol-3-phosphate acyltransferase esterifies an acyl-group to the sn-1 position of sn-glycerol 3-phosphate to form 1-acyl-sn-glycerol 3-phosphate (lysophosphatidic acid or LPA). Third, the enzyme 1-acyl-sn-glycerol-3-phosphate acyltransferase converts LPA into phosphatidic acid (PA or 1,2-diacyl-sn-glycerol 3-phosphate) by esterifying an acyl-group to the sn-2 position of the glycerol backbone. PA is then transferred to the inner mitochondrial membrane to continue cardiolipin synthesis. Fourth, magnesium-dependent phosphatidate cytidylyltransferase catalyzes the conversion of PA into CDP-diacylglycerol. Fifth, CDP-diacylglycerol--glycerol-3-phosphate 3-phosphatidyltransferase synthesizes phosphatidylglycerophosphate (PGP). Sixth, phosphatidylglycerophosphatase and protein-tyrosine phosphatase dephosphorylates PGP to form phosphatidylglycerol (PG). Last, cardiolipin synthase catalyzes the synthesis of cardiolipin by transferring a phosphatidyl group from a second CDP-diacylglycerol to PG. It requires a divalent metal cation cofactor.

## References
PMID 3027100, PMID 3755721, PMID 3015943, PMID 1721057, PMID 16682971, PMID 16141072